No description (dengxiao01/model_contorl): Reactions with no subsystem
Organism: Enterococcus faecalis V583
79 reactions and 85 genes.

1. mnxr101879, EC 1.11.1.1, 1.14.12.17
   NADH + H(+) + H2O2 <-> NAD(+) + 2 H2O  (generic compartment 1)
   Genes: npr;EF_1211

2. mnxr165397, EC 1.3.1.9
   a (2E)-enoyl-[ACP] + NADH <-> a 2,3-saturated acyl-[ACP] + NAD(+)  (generic compartment 1)
   Genes: fabI;EF_0282

3. mnxr165835, EC 2.1.1.74
   5-methyluridine(54) in tRNA + (6S)-5,6,7,8-tetrahydrofolate + NAD(+) <-> uridine(54) in tRNA + NADH + (6R)-5,10-methylene-5,6,7,8-tetrahydrofolate  (generic compartment 1)
   Genes: trmFO;gid;EF_1649

4. mnxr171807, EC 2.1.1.74
   5-methyluridine(54) in tRNA + (6S)-5,6,7,8-tetrahydrofolate + NADP(+) <-> uridine(54) in tRNA + (6R)-5,10-methylene-5,6,7,8-tetrahydrofolate + NADPH  (generic compartment 1)
   Genes: trmFO;gid;EF_1649

5. mnxr166002, EC 2.4.2.31
   L-arginyl-[protein] + NAD(+) <-> N(omega)-(ADP-D-ribosyl)-L-arginyl-[protein] + nicotinamide  (generic compartment 1)
   Genes: EF_0335

6. mnxr168371, EC 2.3.1.286
   N(6)-acetyl-L-lysyl-[protein] + NAD(+) + H2O <-> L-lysyl-[protein] + nicotinamide + 2''-O-acetyl-ADP-D-ribose  (generic compartment 1)
   Genes: cobB;EF_0249

7. mnxr170231
   N(6),N(6),N(6)-trimethyl-L-lysyl-[protein] + 3 S-adenosyl-L-homocysteine <-> L-lysyl-[protein] + 3 (S)-S-adenosyl-L-methionine  (generic compartment 1)
   Genes: prmA;EF_1976

8. mnxr166032, EC 2.1.1.182
   adenosine(1518)/adenosine(1519) in 16S rRNA + 4 (S)-S-adenosyl-L-methionine <-> N(6)-dimethyladenosine(1518)/N(6)-dimethyladenosine(1519) in 16S rRNA + 4 S-adenosyl-L-homocysteine  (generic compartment 1)
   Genes: rsmA;ksgA;EF_0936

9. mnxr167225, EC 2.1.1.228
   guanosine(37) in tRNA + (S)-S-adenosyl-L-methionine <-> N(1)-methylguanosine(37) in tRNA + S-adenosyl-L-homocysteine  (generic compartment 1)
   Genes: trmD;EF_1899

10. mnxr168206, EC 2.1.1.33
   N(7)-methylguanosine(46) in tRNA + S-adenosyl-L-homocysteine <-> guanosine(46) in tRNA + (S)-S-adenosyl-L-methionine  (generic compartment 1)
   Genes: trmB;EF_0691

11. mnxr166753, EC 2.4.99.17
   7-aminomethyl-7-carbaguanosine(34) in tRNA + (S)-S-adenosyl-L-methionine <-> epoxyqueuosine(34) in tRNA + adenine + L-methionine  (generic compartment 1)
   Genes: queA;EF_0868

12. mnxr166754, EC 1.17.99.6
   queuosine(34) in tRNA + A + H2O <-> epoxyqueuosine(34) in tRNA + AH2  (generic compartment 1)
   Genes: queG;EF_1578

13. mnxr168324
   S-sulfanyl-L-cysteinyl-[cysteine desulfurase] + [sulfur-carrier protein ThiS]-C-terminal Gly-Gly-AMP + AH2 <-> L-cysteinyl-[cysteine desulfurase] + [sulfur-carrier protein ThiS]-C-terminal Gly-NH-CH2-C(O)SH + A + AMP  (generic compartment 1)
   Genes: thiI;EF_2934

14. mnxr168982, EC 2.8.1.13
   L-cysteinyl-[protein] + 2-thiouridine(34) in tRNA + diphosphate + A + AMP <-> S-sulfanyl-L-cysteinyl-[protein] + uridine(34) in tRNA + AH2 + ATP  (generic compartment 1)
   Genes: mnmA;trmU;EF_2070

15. mnxr165600, EC 6.1.1.10
   tRNA(Met) + ATP + L-methionine <-> diphosphate + AMP + L-Methionyl-tRNA (Met)  (generic compartment 1)
   Genes: metG;EF_0930

16. mnxr168241, EC 2.1.1.192
   2 oxidized [2Fe-2S]-[ferredoxin] + 2-methyladenosine(2503) in 23S rRNA + S-adenosyl-L-homocysteine + 5'-deoxyadenosine + L-methionine <-> 2 reduced [2Fe-2S]-[ferredoxin] + adenosine(2503) in 23S rRNA + 2 (S)-S-adenosyl-L-methionine  (generic compartment 1)
   Genes: rlmN;EF_2048

17. mnxr166072, EC 1.18.1.2, 1.18.1.7
   2 oxidized [2Fe-2S]-[ferredoxin] + NADPH <-> 2 reduced [2Fe-2S]-[ferredoxin] + NADP(+)  (generic compartment 1)
   Genes: EF_2899

18. mnxr166331, EC 2.8.1.4
   2 oxidized [2Fe-2S]-[ferredoxin] + [ThiI sulfur-carrier protein]-L-cysteine + a 4-thiouridine in tRNA + diphosphate + AMP <-> 2 reduced [2Fe-2S]-[ferredoxin] + [ThiI sulfur-carrier protein]-S-sulfanyl-L-cysteine + a uridine in tRNA + ATP  (generic compartment 1)
   Genes: thiI;EF_2934

19. mnxr168323, EC 2.1.1.192
   2 oxidized [2Fe-2S]-[ferredoxin] + 2-methyladenosine(37) in tRNA + S-adenosyl-L-homocysteine + 5'-deoxyadenosine + L-methionine <-> 2 reduced [2Fe-2S]-[ferredoxin] + adenosine(37) in tRNA + 2 (S)-S-adenosyl-L-methionine  (generic compartment 1)
   Genes: rlmN;EF_2048

20. mnxr166489, EC 2.5.1.75
   adenosine(37) in tRNA + dimethylallyl diphosphate <-> N(6)-dimethylallyladenosine(37) in tRNA + diphosphate  (generic compartment 1)
   Genes: miaA;EF_2162

21. mnxr167256, EC 2.3.1.234
   adenosine(37) in tRNA + L-threonylcarbamoyladenylate <-> N(6)-L-threonylcarbamoyladenosine(37) in tRNA + AMP  (generic compartment 1)
   Genes: tsaD;gcp;EF_2472

22. mnxr168217, EC 2.1.1.177
   pseudouridine(1915) in 23S rRNA + (S)-S-adenosyl-L-methionine <-> N(3)-methylpseudouridine(1915) in 23S rRNA + S-adenosyl-L-homocysteine  (generic compartment 1)
   Genes: rlmH;EF_3025

23. mnxr168224, EC 2.1.1.184
   N(6)-dimethyladenosine(2085) in 23S rRNA + 2 S-adenosyl-L-homocysteine <-> adenosine(2085) in 23S rRNA + 2 (S)-S-adenosyl-L-methionine  (generic compartment 1)
   Genes: ermB;EF_A0007

24. mnxr168236, EC 2.1.1.297
   L-glutaminyl-[peptide chain release factor] + (S)-S-adenosyl-L-methionine <-> N(5)-methyl-L-glutaminyl-[peptide chain release factor] + S-adenosyl-L-homocysteine  (generic compartment 1)
   Genes: prmC;hemK;EF_2553

25. mnxr168244, EC 2.1.1.199
   cytidine(1402) in 16S rRNA + (S)-S-adenosyl-L-methionine <-> N(4)-methylcytidine(1402) in 16S rRNA + S-adenosyl-L-homocysteine  (generic compartment 1)
   Genes: rsmH;mraW;EF_0989

26. mnxr192328, EC 1.7.1.17, 1.7.1.6
   2 NADH + 2-(4-dimethylaminophenyl)diazenylbenzoate + 2 H(+) <-> anthranilate + N,N-dimethyl-1,4-phenylenediamine + 2 NAD(+)  (generic compartment 1)
   Genes: azoR;azoA;EF_2601

27. mnxr194530
   NADH + 2 a quinone <-> 2 a 1,4-benzosemiquinone + NAD(+)  (generic compartment 1)
   Genes: azoR;azoA;EF_2601

28. mnxr106968, EC 2.1.3.3, 2.1.3.6
   putrescine + carbamoyl phosphate <-> N-carbamoylputrescine + H(+) + phosphate  (generic compartment 1)
   Genes: ptcA;agcB;argF-2;EF_0732

29. mnxr165396, EC 6.1.1.1
   tRNA(Tyr) + ATP + L-tyrosine <-> diphosphate + AMP + L-Tyrosyl-tRNA(Tyr)  (generic compartment 1)
   Genes: tyrS1;tyrS-1;EF_0633 or tyrS2;tyrS-2;EF_1739

30. mnxr165425, EC 6.1.1.9
   tRNA(Val) + L-valine + ATP <-> diphosphate + AMP + L-Valyl-tRNA(Val)  (generic compartment 1)
   Genes: valS;EF_2931

31. mnxr165442, EC 6.1.1.5
   tRNA(Ile) + ATP + L-isoleucine <-> diphosphate + AMP + L-Isoleucyl-tRNA(Ile)  (generic compartment 1)
   Genes: ileS;EF_1003

32. mnxr165450, EC 6.1.1.22
   tRNA(Asn) + L-asparagine + ATP <-> diphosphate + AMP + L-Asparaginyl-tRNA(Asn)  (generic compartment 1)
   Genes: asnS;EF_2371

33. mnxr165672, EC 6.3.5.6
   L-aspartyl-tRNA(Asn) + L-glutamine + ATP + H2O <-> ADP + L-glutamate + L-Asparaginyl-tRNA(Asn) + phosphate  (generic compartment 1)
   Genes: gatB;EF_0726 or gatC;EF_0724

34. mnxr165884, EC 6.3.5.7
   L-glutamyl-tRNA(Gln) + L-glutamine + ATP + H2O <-> ADP + L-glutamate + L-Glutaminyl-tRNA(Gln) + phosphate  (generic compartment 1)
   Genes: gatA;EF_0725 or gatB;EF_0726 or gatC;EF_0724

35. mnxr166281, EC 6.1.1.17
   tRNA(Glu) + ATP + L-glutamate <-> diphosphate + AMP + L-Glutamyl-tRNA(Glu)  (generic compartment 1)
   Genes: gltX;EF_0043

36. mnxr165482, EC 6.1.1.4
   tRNA(Leu) + L-leucine + ATP <-> diphosphate + AMP + L-Leucyl-tRNA(Leu)  (generic compartment 1)
   Genes: leuS;EF_0801

37. mnxr165490, EC 5.3.1.9
   aldehydo-D-glucose 6-phosphate <-> keto-D-fructose 6-phosphate  (generic compartment 1)
   Genes: pgi;EF_1416

38. mnxr165509, EC 2.3.1.180
   3-oxobutanoyl-[ACP] + CO2 + CoA <-> acetyl-CoA + carboxyacetyl-[acyl-carrier protein]  (generic compartment 1)
   Genes: fabH;EF_2885

39. mnxr170349, EC 2.1.3.15
   N(6)-biotinyl-L-lysyl-[protein] + malonyl-CoA <-> N(6)-carboxybiotinyl-L-lysyl-[protein] + acetyl-CoA  (generic compartment 1)
   Genes: accA;EF_2875 or accD;EF_2876

40. mnxr165522, EC 6.1.1.11
   tRNA(Ser) + ATP + L-serine <-> L-seryl-tRNA(Ser) + diphosphate + AMP  (generic compartment 1)
   Genes: serS1;serS-1;EF_0100 or serS2;serS-2;EF_3292

41. mnxr165577, EC 5.3.1.26
   keto-D-tagatose 6-phosphate <-> aldehydo-D-galactose 6-phosphate  (generic compartment 1)
   Genes: lacA;EF_1835 or lacB;EF_1834

42. mnxr165582, EC 4.2.1.59
   a (2E)-enoyl-[ACP] + H2O <-> a (3R)-hydroxyacyl-[ACP]  (generic compartment 1)
   Genes: fabZ1;fabZ-1;EF_0284 or fabZ2;fabZ-2;EF_2878

43. mnxr165638, EC 3.1.1.96
   tRNA + a D-alpha-amino acid <-> a D-aminoacyl-tRNA + H2O  (generic compartment 1)
   Genes: dtd;EF_1973

44. mnxr165659, EC 6.1.1.15
   tRNA(Pro) + L-proline + ATP <-> diphosphate + AMP + L-Prolyl-tRNA(Pro)  (generic compartment 1)
   Genes: proS;EF_2379

45. mnxr165664, EC 2.7.7.72
   a tRNA precursor + 2 CTP + ATP <-> a tRNA with a 3' CCA end + 3 diphosphate  (generic compartment 1)
   Genes: cca;EF_1558

46. mnxr165870, EC 6.1.1.21
   tRNA(His) + L-histidine + ATP <-> diphosphate + AMP + L-Histidyl-tRNA(His)  (generic compartment 1)
   Genes: hisS;EF_1971

47. mnxr165903, EC 6.1.1.16
   tRNA(Cys) + ATP + L-cysteine <-> diphosphate + AMP + L-Cysteinyl-tRNA(Cys)  (generic compartment 1)
   Genes: cysS;EF_0045

48. mnxr166021, EC 6.1.1.20
   tRNA(Phe) + ATP + L-phenylalanine <-> diphosphate + AMP + L-Phenylalanyl-tRNA(Phe)  (generic compartment 1)
   Genes: pheS;EF_1115 or pheT;EF_1116

49. mnxr166034, EC 6.1.1.12
   tRNA(Asp) + L-aspartate + ATP <-> diphosphate + AMP + L-Aspartyl-tRNA(Asp)  (generic compartment 1)
   Genes: aspS;EF_1970

50. mnxr166084, EC 6.1.1.19
   tRNA(Arg) + ATP + L-arginine <-> diphosphate + AMP + L-Arginyl-tRNA(Arg)  (generic compartment 1)
   Genes: argS;EF_2471

51. mnxr166108, EC 6.1.1.6
   L-lysyl-tRNA(Lys) + diphosphate + AMP <-> tRNA(Lys) + L-lysine + ATP  (generic compartment 1)
   Genes: lysS;EF_0268

52. mnxr168393, EC 6.3.4.19
   cytidine(34) in tRNA(Ile2) + L-lysine + ATP <-> lysidine(34) in tRNA(Ile2) + diphosphate + AMP  (generic compartment 1)
   Genes: tilS;EF_0263

53. mnxr166137, EC 2.7.7.48, 2.7.7.6
   RNA(n) + a ribonucleoside 5'-triphosphate <-> RNA(n+1) + diphosphate  (generic compartment 1)
   Genes: rpoA;EF_0233 or rpoB;EF_3238 or rpoC;EF_3237 or rpoY;EF_2923 or rpoZ;EF_3126

54. mnxr166188, EC 2.7.7.8
   RNA(n) + a ribonucleoside 5'-diphosphate <-> RNA(n+1) + phosphate  (generic compartment 1)
   Genes: pnp;EF_3064

55. mnxr166304, EC 2.7.3.9
   L-histidyl-[protein] + phosphoenolpyruvate <-> N(pros)-phospho-L-histidyl-[protein] + pyruvate  (generic compartment 1)
   Genes: ptsI;EF_0710

56. mnxr166309, EC 5.1.3.9
   an N-acyl-D-mannosamine 6-phosphate <-> an N-acyl-D-glucosamine 6-phosphate  (generic compartment 1)
   Genes: nanE;EF_0540;ef-0066

57. mnxr166322, EC 6.1.1.2
   tRNA(Trp) + ATP + L-tryptophan <-> diphosphate + AMP + L-Tryptophanyl-tRNA(Trp)  (generic compartment 1)
   Genes: trpS;EF_2679

58. mnxr166324, EC 2.4.2.29
   guanosine(34) in tRNA + 7-aminomethyl-7-carbaguanine <-> 7-aminomethyl-7-carbaguanosine(34) in tRNA + guanine  (generic compartment 1)
   Genes: tgt;EF_0896

59. mnxr166328, EC 1.8.4.12
   [thioredoxin]-dithiol + L-methionyl-(R)-S-oxide-[protein] <-> [thioredoxin]-disulfide + L-methionyl-[protein] + H2O  (generic compartment 1)
   Genes: msrB;EF_3164

60. mnxr166347, EC 2.1.2.9
   N-formyl-L-methionyl-tRNA(fMet) + (6S)-5,6,7,8-tetrahydrofolate <-> L-methionyl-tRNA(fMet) + (6S)-10-formyltetrahydrofolate  (generic compartment 1)
   Genes: fmt;EF_3123

61. mnxr166349, EC 3.5.1.88
   N-terminal N-formyl-L-methionyl-[peptide] + H2O <-> N-terminal L-methionyl-[peptide] + formate  (generic compartment 1)
   Genes: def;EF_3066

62. mnxr166363, EC 6.1.1.3
   tRNA(Thr) + L-threonine + ATP <-> diphosphate + AMP + L-Threonyl-tRNA(Thr)  (generic compartment 1)
   Genes: thrS;EF_2858

63. mnxr168153, EC 2.3.1.274
   a fatty acyl-[ACP] + phosphate <-> holo-[ACP] + an acyl phosphate  (generic compartment 1)
   Genes: plsX;EF_3112

64. mnxr165507, EC 2.7.8.7
   holo-[ACP] + adenosine 3',5'-bisphosphate <-> apo-[ACP] + CoA  (generic compartment 1)
   Genes: acpS;EF_0848

65. mnxr165696, EC 3.6.1.7
   an acyl phosphate + H2O <-> a carboxylate + phosphate  (generic compartment 1)
   Genes: acyP;EF_2401

66. mnxr168189, EC 6.1.1.11
   tRNA(Sec) + ATP + L-serine <-> L-seryl-tRNA(Sec) + diphosphate + AMP  (generic compartment 1)
   Genes: serS1;serS-1;EF_0100 or serS2;serS-2;EF_3292

67. mnxr168384, EC 2.7.11.32
   N(tele)-phospho-L-histidyl/L-threonyl-[pyruvate, phosphate dikinase] + ADP <-> N(tele)-phospho-L-histidyl/O-phospho-L-threonyl-[pyruvate, phosphate dikinase] + AMP  (generic compartment 1)
   Genes: EF_1026 or EF_2419

68. mnxr168385, EC 2.7.4.27
   N(tele)-phospho-L-histidyl/L-threonyl-[pyruvate, phosphate dikinase] + diphosphate <-> N(tele)-phospho-L-histidyl/O-phospho-L-threonyl-[pyruvate, phosphate dikinase] + phosphate  (generic compartment 1)
   Genes: EF_1026 or EF_2419

69. mnxr168911
   [HPr protein]-L-serine + ATP <-> [HPr protein]-O-phospho-L-serine + ADP  (generic compartment 1)
   Genes: hprK;EF_1749

70. mnxr168912
   [HPr protein]-L-serine + diphosphate <-> [HPr protein]-O-phospho-L-serine + phosphate  (generic compartment 1)
   Genes: hprK;EF_1749

71. mnxr169296, EC 2.7.1.190
   GDP + a gentamycin 2''-phosphate <-> GTP + a gentamycin  (generic compartment 1)
   Genes: aacA-aphD;EF_A0061

72. mnxr170128, EC 3.1.1.96
   glycyl-tRNA(Ala) + H2O <-> tRNA(Ala) + glycine  (generic compartment 1)
   Genes: dtd;EF_1973

73. mnxr165537, EC 6.1.1.7
   tRNA(Ala) + L-alanine + ATP <-> diphosphate + AMP + L-Alanyl-tRNA(Ala)  (generic compartment 1)
   Genes: alaS;EF_1379

74. mnxr165773, EC 6.1.1.14
   tRNA(Gly) + glycine + ATP <-> diphosphate + AMP + Glycyl-tRNA(Gly)  (generic compartment 1)
   Genes: glyQ;EF_2407 or glyS;EF_2406

75. mnxr170284, EC 3.1.1.29
   tRNA + an N-acyl-L-amino acid <-> N-acyl-L-alpha-aminoacyl-tRNA + H2O  (generic compartment 1)
   Genes: pth;EF_0256

76. mnxr170772, EC 2.5.1.145
   L-cysteinyl-[prolipoprotein] + 1,2-diacyl-sn-glycero-3-phospho-(1'-sn-glycerol) <-> S-1,2-diacyl-sn-glyceryl-L-cysteinyl-[prolipoprotein] + sn-glycerol 1-phosphate  (generic compartment 1)
   Genes: lgt;EF_1748

77. mnxr171052
   cytidine(34) in elongator tRNA(Met) + acetate + ATP <-> N(4)-acetylcytidine(34) in elongator tRNA(Met) + diphosphate + AMP  (generic compartment 1)
   Genes: tmcAL;EF_2867

78. mnxr194631, EC 4.2.99.18
   phospho-5'-(DNA) + (DNA)-3'-(deoxyribonucleoside 5'-phosphate)-(2,3-dehydro-2,3-deoxyribose 5'-phosphate) <-> (DNA)-(deoxyribonucleoside 5'-phosphate)-(deoxyribose 5'-phosphate)-(deoxyribonucleoside 5'-phosphate)  (generic compartment 1)
   Genes: mutM;fpg;EF_0879

79. reac80699395
   [protein]-peptidylproline (omega=0) <-> [protein]-peptidylproline (omega=180)  (generic compartment 1)
   Genes: prsA;EF_0685 or tig;EF_0715